Eicosanoid metabolism in Homo sapiens
Subsystem of model (SysBioChalmers/EnzymeConstrained_humanModels), a genome-scale metabolic model of Homo sapiens. It holds 17 reactions and 19 genes.

1. HMR_8546
   (13E)-11alpha-hydroxy-9,15-dioxoprost-13-enoate + H+ + NADPH <-> NADP+ + prostaglandin E1  (cytosol)
   Genes: DHRS4 or CBR1 or CBR3

2. HMR_8548, EC 2.3.2.2
   H2O + leukotriene C4 <-> glutamate + LTD4  (endoplasmic reticulum)
   Genes: GGT1 or GGT7

3. HMR_8552
   H2O + LTD4 <-> glycine + leukotriene E4  (cytosol)

4. HMR_8557, EC 1.14.99.1
   arachidonate + H+ + NADPH + 2 O2 -> H2O + NADP+ + prostaglandin H2  (cytosol)
   Genes: PTGS1

5. HMR_8558, EC 1.14.99.1
   arachidonate + H+ + NADPH + 2 O2 -> H2O + NADP+ + prostaglandin H2  (endoplasmic reticulum)
   Genes: PTGS1

6. HMR_8559, EC 5.3.99.2
   prostaglandin D2 <-> prostaglandin H2  (endoplasmic reticulum)
   Genes: PTGDS

7. HMR_8560, EC 5.3.99.3
   prostaglandin E2 <-> prostaglandin H2  (endoplasmic reticulum)
   Genes: PTGES3 or PTGES2 or PTGES

8. Long-Chain-Fatty-Acid- Coenzyme A Ligase, EC 6.2.1.3
   6,7-dihydro-5-oxo-12-epi-LTB4 + ATP + CoA <-> 5-oxo-12(R)-hydroxy-eicosa-(8E,10E,14Z)-trienoyl-CoA + AMP + PPi  (mitochondria)
   Genes: ACSL4 or ACSL3 or ACSL1 or ACSL5
   Evidence: PMID 9784915

9. Long-Chain-Fatty-Acid- Coenzyme A Ligase, EC 6.2.1.3
   6,7-dihydro-5-oxo-12-epi-LTB4 + ATP + CoA <-> 5-oxo-12(R)-hydroxy-eicosa-(8E,10E,14Z)-trienoyl-CoA + AMP + PPi  (endoplasmic reticulum)
   Genes: ACSL4 or ACSL3 or SLC27A2 or ACSL1 or ACSL5
   Evidence: PMID 9784915

10. Long-Chain-Fatty-Acid- Coenzyme A Ligase, EC 6.2.1.3
   6,7-dihydro-5-oxo-12-epi-LTB4 + ATP + CoA <-> 5-oxo-12(R)-hydroxy-eicosa-(8E,10E,14Z)-trienoyl-CoA + AMP + PPi  (peroxisome)
   Genes: ACSL4 or ACSL3 or SLC27A2 or ACSL1 or ACSL5
   Evidence: PMID 9784915

11. Long-Chain-Fatty-Acid- Coenzyme A Ligase, EC 6.2.1.3
   10,11-dihydro-12-epi-LTB4 + ATP + CoA <-> 10,11-dihydro-LTB4-CoA + AMP + PPi  (mitochondria)
   Genes: ACSL4 or ACSL3 or ACSL1 or ACSL5
   Evidence: PMID 9784915

12. Long-Chain-Fatty-Acid- Coenzyme A Ligase, EC 6.2.1.3
   ATP + CoA + 10,11-dihydro-12-epi-LTB4 <-> 10,11-dihydro-LTB4-CoA + AMP + PPi  (endoplasmic reticulum)
   Genes: ACSL4 or ACSL3 or SLC27A2 or ACSL1 or ACSL5
   Evidence: PMID 9784915

13. Long-Chain-Fatty-Acid- Coenzyme A Ligase, EC 6.2.1.3
   10,11-dihydro-12-epi-LTB4 + ATP + CoA <-> 10,11-dihydro-LTB4-CoA + AMP + PPi  (peroxisome)
   Genes: ACSL4 or ACSL3 or SLC27A2 or ACSL1 or ACSL5
   Evidence: PMID 9784915

14. Acyl Coenzyme A Oxidase, EC 1.3.3.6
   O2 + omega-COOH-dinor-LTE4-CoA -> 18-COOH-(16E)-dinor-LTE5-CoA + H2O2  (peroxisome)
   Genes: ACAA1 or ACOX3 or ACOX1
   Evidence: PMID 12054595

15. Formation of 15-Keto-Prostaglandin F2A, EC 1.1.1.141, 1.1.1.196
   NAD+ + prostaglandin F2alpha <-> H+ + NADH + 15-Keto-Prostaglandin F2A  (cytosol)
   Genes: HPGD
   Evidence: PMID 21962087

16. Formation of Thromboxane B2
   H2O + thromboxane A2 <-> Thromboxane B2  (cytosol)
   Evidence: PMID 21962087

17. NAD Dependent 11-Hydroxythromboxane B2 Dehydrogenase
   NAD+ + Thromboxane B2 -> 11-dehydro-thromboxane B2 + H+ + NADH  (cytosol)

Genes: DHRS4, CBR1, CBR3, GGT1, GGT7, PTGS1, PTGDS, PTGES3, PTGES2, PTGES, ACSL4, ACSL3, ACSL1, ACSL5, SLC27A2, ACAA1, ACOX3, ACOX1, HPGD